Lactobacillus kunkeei strain LAfl (Tjmoutinho/Lactobacillus): Propanoate metabolism
Organism: Apilactobacillus kunkeei
6 reactions and 6 genes.
The model file names no subsystems; reactions are grouped by the subsystem or pathway that their identifiers have in BiGG, VMH, KEGG or MetaCyc, so a group may be only a fragment of its pathway.

1. (S)-2-Methyl-3-oxopropanoyl-CoA:pyruvate carboxyltransferase, EC 2.1.3.1
   Pyruvate + D-methylmalonyl-CoA <=> Oxaloacetate + Propionyl-CoA  (cytosol)
   Genes: 148814_._19_._peg_._215

2. Malonyl-CoA:pyruvate carboxytransferase, EC 2.1.3.1
   Pyruvate + Malonyl-CoA <=> Acetyl-CoA + Oxaloacetate  (cytosol)
   Genes: 148814_._19_._peg_._215

3. propanoyl-CoA:phosphate propanoyltransferase, EC 2.3.1.-, 2.3.1.222, 2.3.1.8
   Phosphate + Propionyl-CoA <=> CoA + Propionyl phosphate  (cytosol)
   Genes: 148814_._19_._peg_._407

4. ATP:propanoate phosphotransferase, EC 2.7.2.1, 2.7.2.15
   ATP + Propionate <=> ADP + Propionyl phosphate  (cytosol)
   Genes: 148814_._19_._peg_._541

5. 3-oxopropanoate:NADP+ oxidoreductase (CoA-malonylating), EC 1.2.1.-, 1.2.1.18, 1.2.1.75
   NADP + CoA + 3-Oxopropanoate <=> NADPH + H+ + Malonyl-CoA  (cytosol)
   Genes: 148814_._19_._peg_._1145

6. 2-Hydroxybutyrate:NAD+ oxidoreductase, EC 1.1.1.27
   NAD + 2-Hydroxybutyrate <=> NADH + H+ + 2-Oxobutyrate  (cytosol)
   Genes: 148814_._19_._peg_._312 or 148814_._19_._peg_._568